A KEGG organism pathway
Organism: Agathobacter rectalis DSM 17629 (Prokaryotes > Bacteria > Clostridia > Agathobacter)
Projected from a reference pathway through KEGG orthologs, so not all of it need apply to this organism.

Genes
- EUR_00890: protein translocase subunit secY/sec61 alpha [K03076]
- EUR_00330: protein translocase subunit secE/sec61 gamma [K03073]
- EUR_20460: protein translocase subunit secF/protein translocase subunit secD [K12257]
- EUR_14750: protein translocase subunit yajC [K03210]
- EUR_32340: Preprotein translocase subunit YidC [K03217]
- EUR_24830: protein translocase subunit secA [K03070; EC 7.4.2.8]
- EUR_09560: signal recognition particle protein [K03106; EC 3.6.5.4]
- EUR_09590: signal recognition particle-docking protein FtsY [K03110]
- EUR_09500: signal peptidase I, bacterial type [K03100; EC 3.4.21.89]
- EUR_06330: signal peptidase I . Serine peptidase. MEROPS family S26A [K03100; EC 3.4.21.89]
- EUR_14620: signal peptidase I, bacterial type [K03100; EC 3.4.21.89]
- EUR_13170: lipoprotein signal peptidase [K03101; EC 3.4.23.36]
- EUR_14290: signal peptidase I, archaeal type [K13280; EC 3.4.21.89]

This pathway is Protein export - Agathobacter rectalis DSM 17629.
KEGG pathway ert03060
Class: Genetic Information Processing > Folding, sorting and degradation
